AGORA2 Staphylococcus aureus M0171: Reactions with no subsystem
Organism: Staphylococcus aureus M0171
15 reactions and 20 genes.

1. ATP synthase (four protons for one ATP) (ATPS4), EC 3.6.3.14
   ADP [cytosol] + 4 H+ [extracellular space] + phosphate [cytosol] => ATP [cytosol] + H2O [cytosol] + 3 H+ [cytosol]
   Genes: B953_RS17595 and B953_RS17605 and B953_RS17600 and B953_RS17585 and unknown genes and B953_RS17590 and unknown gene

2. cytochrome oxidase bd (ubiquinol-8: 2 protons) (CYTBD), EC 1.10.3.14
   2 H+ [cytosol] + 0.5 O2 [cytosol] + Ubiquinol-8 [cytosol] => H2O [cytosol] + 2 H+ [extracellular space] + Ubiquinone-8 [cytosol]
   Genes: 1224920.3.1602.peg or 1224920.3.1603.peg

3. hydrogenase (ubiquinone-8: 2 protons) (HYD1), EC 1.12.99.6
   Hydrogen [cytosol] + 2 H+ [cytosol] + Ubiquinone-8 [cytosol] => 2 H+ [extracellular space] + Ubiquinol-8 [cytosol]
   Genes: unknown gene and B953_RS12200 and unknown genes

4. NADH dehydrogenase (ubiquinone-8 ) (NADH5), EC 1.6.5.3
   H+ + NADH + Ubiquinone-8 => NAD+ + Ubiquinol-8  (cytosol)
   Genes: (B953_RS11480 or B953_RS11495) or B953_RS09015

5. Nitrate reductase (Ubiquinol-8) (NO3R1), EC 1.7.99.4
   2 H+ [cytosol] + Nitrate [cytosol] + Ubiquinol-8 [cytosol] => H2O [cytosol] + 2 H+ [extracellular space] + Nitrite [cytosol] + Ubiquinone-8 [cytosol]
   Genes: 1224920.3.258_3.peg or 1224920.3.259_4.peg or 1224920.3.260_2.peg or 1224920.3.261_1.peg

6. nitrite Reductase (NADH) (NTRIR2x), EC 1.7.1.15
   5 H+ + 3 NADH + Nitrite => 2 H2O + 3 NAD+ + Ammonium  (cytosol)
   Genes: 1224920.3.264_49.peg

7. Nitrite reductase (NADP) (NTRIR2y), EC 1.7.1.4
   5 H+ + 3 NADPH + Nitrite => 2 H2O + 3 NADP+ + Ammonium  (cytosol)
   Genes: 1224920.3.264_49.peg

8. Cytochrome oxidase, proton pump (Menaquinol) (CYOmq), EC 1.10.3.12
   4 H+ [cytosol] + Menaquinol 8 [cytosol] + 0.5 O2 [cytosol] => H2O [cytosol] + 4 H+ [extracellular space] + Menaquinone 8 [cytosol]
   Genes: 1224920.3.1574_10.peg or 1224920.3.1575_9.peg or 1224920.3.1576_11.peg or 1224920.3.1577_12.peg

9. NADH dehydrogenase (menaquinone-8 & 0 protons) (NADH10), EC 1.6.5.3
   H+ + Menaquinone 8 + NADH => Menaquinol 8 + NAD+  (cytosol)
   Genes: (B953_RS11480 or B953_RS11495) or B953_RS09015

10. cytochrome oxidase bd (menaquinol-8: 2 protons) (CYTBD2), EC 1.10.3.12
   2 H+ [cytosol] + Menaquinol 8 [cytosol] + 0.5 O2 [cytosol] => H2O [cytosol] + 2 H+ [extracellular space] + Menaquinone 8 [cytosol]
   Genes: 1224920.3.1602.peg or 1224920.3.1603.peg

11. bio1
   0.0079397 10-Formyltetrahydrofolate + 0.0079397 2-Demethylmenaquinone 8 + 0.0079397 5-Methyltetrahydrofolate + 0.0079397 acyl carrier protein + 0.0018061 Peptidoglycan polymer (n subunits) + 0.0079397 Adenosylcobalamin + 0.0018061 Anteisoheptadecanoyllipoteichoic acid (n=24), linked, unsubstituted + 0.0018061 Anteisoheptadecanoyllipoteichoic acid (n=24), linked, N-acetyl-D-glucosamine + 0.0018061 Anteisoheptadecanoyllipoteichoic acid (n=24), linked, D-alanine substituted + 0.0018061 Anteisoheptadecanoyllipoteichoic acid (n=24), linked, glucose substituted + 0.26756 L-alanine + 0.0079397 S-Adenosyl-L-methionine + 0.1934 L-arginine + 0.14833 L-asparagine + 0.14833 L-aspartate + 41.2914 ATP + 0.0079397 calcium(2+) + 0.0079397 Chloride + 0.0085871 cardiolipin (tetraoctadecanoyl, n-C18:0) + 0.0085871 cardiolipin (14-methyl-hexadecanoyl, anteiso-C17) + 0.0085871 cardiolipin (15-methyl-hexadecanoyl, iso-C17) + 0.0079397 CoA + 0.0079397 Co2+ + 0.026124 CTP + 0.0079397 Cu2+ + 0.056954 L-cysteine + 0.017847 dATP + 0.009031 dCTP + 0.009031 dGTP + DNA replication + 0.017847 dTTP + 0.0079397 FAD + 0.0079397 Fe2+ + 0.0079397 Fe3+ + 0.261 L-glutamine + 0.261 L-glutamate + 0.40933 Glycine + 0.0018061 glycerol teichoic acid (n=45), linked, unsubstituted + 0.0018061 glycerol teichoic acid (n=45), linked, D-ala substituted + 0.0018061 glycerol teichoic acid (n=45), linked, glucose substituted + 0.0079397 Reduced glutathione + 0.042403 GTP + 41.257 H+ + 0.081948 L-histidine + 0.0018061 Isoheptadecanoyllipoteichoic acid (n=24), linked, unsubstituted + 0.0018061 Isoheptadecanoyllipoteichoic acid (n=24), linked, N-acetyl-D-glucosamine + 0.0018061 Isoheptadecanoyllipoteichoic acid (n=24), linked, D-alanine substituted + 0.0018061 Isoheptadecanoyllipoteichoic acid (n=24), linked, glucose substituted + 0.27043 L-isoleucine + 0.0079397 potassium + 0.34746 L-leucine + 0.3237 L-lysine + 0.1135 L-methionine + 0.0079397 magnesium + 0.0079397 Mn2+ + 0.0079397 Menaquinone 8 + 0.0079397 NAD+ + 0.0079397 NADP+ + 0.0085871 phosphatidylethanolamine (dioctadecanoyl, n-C18:0) + 0.0085871 Phosphatidylethanolamine (14-methyl-hexadecanoyl, anteiso-C17) + 0.0085871 Phosphatidylethanolamine (15-methyl-hexadecanoyl, iso-C17) + 0.0085871 Phosphatidylglycerol (dioctadecanoyl, n-C18:0) + 0.0085871 Phosphatidylglycerol (14-methyl-hexadecanoyl, anteiso-C17) + 0.0085871 Phosphatidylglycerol (15-methyl-hexadecanoyl, iso-C17) + 0.17619 L-phenylalanine + 0.0079397 Protoheme + 0.16103 L-proline + Protein biosynthesis + 0.0079397 Putrescine + 0.0079397 Pyridoxal 5-phosphate + 0.0079397 Ubiquinone-8 + 0.0079397 Riboflavin + RNA transcription + 0.21675 L-serine + 0.0079397 Siroheme + 0.0079397 sulfate + 0.0079397 Spermidine + 0.0018061 Stearoyllipoteichoic acid (n=24), linked, unsubstituted + 0.0018061 Stearoyllipoteichoic acid (n=24), linked, N-acetyl-D-glucosamine + 0.0018061 Stearoyllipoteichoic acid (n=24), linked, D-alanine substituted + 0.0018061 Stearoyllipoteichoic acid (n=24), linked, glucose substituted + 0.0018061 minor teichoic acid (acetylgalactosamine glucose phosphate, n=30) + 0.001806 teichuronic acid (GlcA + GalNac, 45 repeating unit) + 0.0079397 5,6,7,8-Tetrahydrofolate + 0.0079397 Thiamine diphosphate + 0.18684 L-threonine + 0.054496 L-tryptophan + 0.11104 L-tyrosine + 0.0018061 Undecaprenyl diphosphate + 0.001806 UDP-D-glucuronate + 0.028225 UTP + 0.30772 L-valine + 0.0079397 Zinc => 0.0072242 Peptidoglycan polymer (n-1 subunits) + 41.257 ADP + 0.0079397 apoprotein + Produced biomass + 0.0079397 Cobinamide + 0.0079397 5,6-Dimethylbenzimidazole + 45.354 H2O + 41.2491 phosphate + 0.1849 Diphosphate  (cytosol)

12. Nitrate reductase (Menaquinol-8) (NO3R2), EC 1.7.99.4
   2 H+ [cytosol] + Menaquinol 8 [cytosol] + Nitrate [cytosol] => H2O [cytosol] + 2 H+ [extracellular space] + Menaquinone 8 [cytosol] + Nitrite [cytosol]
   Genes: 1224920.3.258_3.peg or 1224920.3.259_4.peg or 1224920.3.260_2.peg or 1224920.3.261_1.peg

13. Trimethylamine N-oxide reductase (menaquinol 8) (TMAOR1), EC 1.6.6.9
   H+ + Menaquinol 8 + Trimethylamine N-oxide => H2O + Menaquinone 8 + trimethylamine  (cytosol)

14. NADH dehydrogenase (demethylmenaquinone-8 & 0 protons) (NADH9), EC 1.6.5.3
   2-Demethylmenaquinone 8 + H+ + NADH => 2-Demethylmenaquinol 8 + NAD+  (cytosol)
   Genes: (B953_RS11495 or B953_RS11480) or B953_RS09015

15. Trimethylamine N-oxide reductase (demethylmenaquinol 8) (TMAOR2), EC 1.6.6.9
   2-Demethylmenaquinol 8 + H+ + Trimethylamine N-oxide => 2-Demethylmenaquinone 8 + H2O + trimethylamine  (cytosol)

Genes: B953_RS17595, B953_RS17605, B953_RS17600, B953_RS17585, B953_RS17590, 1224920.3.1574_10.peg, 1224920.3.1575_9.peg, 1224920.3.1576_11.peg, 1224920.3.1577_12.peg, 1224920.3.1602.peg, 1224920.3.1603.peg, B953_RS12200, B953_RS11480, B953_RS11495, B953_RS09015, 1224920.3.258_3.peg, 1224920.3.259_4.peg, 1224920.3.260_2.peg, 1224920.3.261_1.peg, 1224920.3.264_49.peg